# Cardiolipin Biosynthesis CL(8:0/10:0/11:0/a-25:0) (SMP0226168)

Organism: Homo sapiens
Category: Metabolite Pathway / Metabolic

## Summary
Cardiolipin (CL) is an important component of the inner mitochondrial membrane where it constitutes about 20% of the total lipid composition. It is essential for the optimal function of numerous enzymes that are involved in mitochondrial energy metabolism (Wikipedia). Cardiolipin biosynthesis occurs mainly in the mitochondria, but there also exists an alternative synthesis route for CDP-diacylglycerol that takes place in the endoplasmic reticulum. This second route may supplement this pathway. All membrane-localized enzymes are coloured dark green in the image. First, dihydroxyacetone phosphate (or glycerone phosphate) from glycolysis is used by the cytosolic enzyme glycerol-3-phosphate dehydrogenase [NAD(+)] to synthesize sn-glycerol 3-phosphate. Second, the mitochondrial outer membrane enzyme glycerol-3-phosphate acyltransferase esterifies an acyl-group to the sn-1 position of sn-glycerol 3-phosphate to form 1-acyl-sn-glycerol 3-phosphate (lysophosphatidic acid or LPA). Third, the enzyme 1-acyl-sn-glycerol-3-phosphate acyltransferase converts LPA into phosphatidic acid (PA or 1,2-diacyl-sn-glycerol 3-phosphate) by esterifying an acyl-group to the sn-2 position of the glycerol backbone. PA is then transferred to the inner mitochondrial membrane to continue cardiolipin synthesis. Fourth, magnesium-dependent phosphatidate cytidylyltransferase catalyzes the conversion of PA into CDP-diacylglycerol. Fifth, CDP-diacylglycerol--glycerol-3-phosphate 3-phosphatidyltransferase synthesizes phosphatidylglycerophosphate (PGP). Sixth, phosphatidylglycerophosphatase and protein-tyrosine phosphatase dephosphorylates PGP to form phosphatidylglycerol (PG). Last, cardiolipin synthase catalyzes the synthesis of cardiolipin by transferring a phosphatidyl group from a second CDP-diacylglycerol to PG. It requires a divalent metal cation cofactor.

## Proteins
Glycerol-3-phosphate dehydrogenase [NAD(+)], cytoplasmic (GPD1, P21695); 1-Acyl-sn-glycerol-3-phosphate acyltransferase epsilon (AGPAT5, Q9NUQ2); Phosphatidate cytidylyltransferase 2 (CDS2, O95674); CDP-diacylglycerol--glycerol-3-phosphate 3-phosphatidyltransferase, mitochondrial (PGS1, Q32NB8); Phosphatidylglycerophosphatase and protein-tyrosine phosphatase 1 (PTPMT1, Q8WUK0); Cardiolipin synthase (CRLS1, Q9UJA2); Glycerol-3-phosphate acyltransferase

## Genes in the diagram
GPAM

## Metabolites
Coenzyme A; Cytidine monophosphate; Cytidine triphosphate; Decanoyl-CoA; Dihydroxyacetone phosphate; Glycerol 3-phosphate; Hydrogen Ion; LysoPA(8:0/0:0); NAD; NADH; Octanoyl-CoA; PA(8:0/10:0); PG(16:0/16:0); Phosphate; Pyrophosphate; Water

## Reactions among these elements
1. Dihydroxyacetone phosphate + NADH => Glycerol 3-phosphate + NAD; catalysed by Glycerol-3-phosphate dehydrogenase [NAD(+)], cytoplasmic (GPD1)
2. Octanoyl-CoA + Glycerol 3-phosphate => Coenzyme A + LysoPA(8:0/0:0); catalysed by Glycerol-3-phosphate acyltransferase (GPAM)

## References
PMID 16678169, PMID 21173190, PMID 22409430, PMID 18238778, PMID 16460752, PMID 24549054, PMID 7772607, PMID 14702039, PMID 17974005